# Peroxisome - Streptococcus mutans UA159-FR
KEGG pathway smua04146
Organism: Streptococcus mutans UA159-FR (Prokaryotes > Bacteria > Bacilli > Streptococcus)
Derived from the reference map by orthology, which does not show that the pathway is active here.
Class: Cellular Processes > Transport and catabolism

[Genes]
idh1 (SMUFR_0586): isocitrate dehydrogenase [K00031; EC 1.1.1.42]
mvaK1 (SMUFR_0151): mevalonate kinase [K00869; EC 2.7.1.36]
SMUFR_0740: NAD+ diphosphatase [K03426; EC 3.6.1.22]
sodA (SMUFR_0544): superoxide dismutase, Fe-Mn family [K04564; EC 1.15.1.1]
